Sulfur metabolism in Physcomitrium patens
Subsystem of Physcomitrella_patens_SEED_model (dengxiao01/model_contorl), a genome-scale metabolic model of Physcomitrium patens. It holds 4 reactions and 4 genes.
The model file names no subsystems; reactions are grouped by the subsystem or pathway that their identifiers have in BiGG, VMH, KEGG or MetaCyc, so a group may be only a fragment of its pathway.

reaction | equation | compartment | EC | gene rule | PMID
Sulfite:oxygen oxidoreductase | H2O + O2 + Sulfite -> H2O2 + Sulfate + H+ | peroxisome_0 | 1.8.3.1 | Phpat.015G061700.1 or Phpat.001G042400.1 or Phpat.004G036000.1 | -
AMP sulfite glutathione disulfide oxidoreductase adenosine 5 phosphosulfate forming | 2 GSH + APS -> AMP + H+ + Sulfite + Oxidized glutathione | cytosol_0 | 1.8.4.9 | Phpat.004G089700.1 | -
Sulfite:oxygen oxidoreductase | H2O + O2 + Sulfite -> H2O2 + Sulfate + H+ | cytosol_0 | 1.8.3.1 | Phpat.015G061700.1 or Phpat.001G042400.1 or Phpat.004G036000.1 | -
AMP sulfite glutathione disulfide oxidoreductase adenosine 5 phosphosulfate forming d0 | 2 GSH + APS -> AMP + H+ + Sulfite + Oxidized glutathione | stroma_0 | 1.8.4.9 | Phpat.004G089700.1 | -